Path2Models BMID000000140577: Glucosinolate biosynthesis
Organism: Muricauda ruestringensis (strain DSM 13258 / LMG 19739 / B1)
3 reactions and 3 genes.
The model assigns no subsystems; reactions are grouped by the KEGG pathway of their KEGG reaction, so a group may be only a fragment of its pathway. Arrows are two-way because the pipeline did not curate directions.

1. L-Valine:2-oxoglutarate aminotransferase, EC 2.6.1.42, 2.6.1.6
   3-methyl-2-oxobutanoate + L-glutamate <-> L-valine zwitterion + 2-oxoglutarate  (intracellular)
   Genes: Murru_0385 or Murru_2933 or MetaCyc_GI6V_387_MONOMER

2. L-Isoleucine:2-oxoglutarate aminotransferase, EC 2.6.1.42, 2.6.1.67
   2-oxoglutarate + L-isoleucine zwitterion <-> (S)-3-methyl-2-oxovalerate + L-glutamate  (intracellular)
   Genes: Murru_0385 or Murru_2933 or MetaCyc_GI6V_387_MONOMER

3. L-Leucine:2-oxoglutarate aminotransferase, EC 2.6.1.42, 2.6.1.6, 2.6.1.67
   4-methyl-2-oxopentanoate + L-glutamate <-> L-leucine zwitterion + 2-oxoglutarate  (intracellular)
   Genes: Murru_0385 or Murru_2933 or MetaCyc_GI6V_387_MONOMER

Genes: Murru_0385, Murru_2933, MetaCyc_GI6V_387_MONOMER